One subsystem of Bacteroides sp. 3_1_23 (cgj-tang/MAMBO_MCMC_run), a genome-scale metabolic model of Bacteroides sp.: 37 reactions and 36 genes.
The model file names no subsystems; reactions are grouped by the subsystem or pathway that their identifiers have in BiGG, VMH, KEGG or MetaCyc, so a group may be only a fragment of its pathway.

1. Adenosylcobalamin transport via ABC system
   Adenosylcobalamin [extracellular] + ATP [cytosol] + H2O [cytosol] => Adenosylcobalamin [cytosol] + ADP [cytosol] + H+ [cytosol] + phosphate [cytosol]
   Genes: 0000000.0.peg.3421

2. arsenobetaine transport in via ABC system
   Arsenobetaine [extracellular] + ATP [cytosol] + H2O [cytosol] => ADP [cytosol] + Arsenobetaine [cytosol] + H+ [cytosol] + phosphate [cytosol]
   Genes: 0000000.0.peg.4863 and 0000000.0.peg.4864 and 0000000.0.peg.4865

3. L-asparagine reversible transport via proton symport
   L-asparagine [extracellular] + H+ [extracellular] <=> L-asparagine [cytosol] + H+ [cytosol]

4. Cob(II)alamin transport via ABC system
   ATP [cytosol] + Cob(II)alamin [extracellular] + H2O [cytosol] => ADP [cytosol] + Cob(II)alamin [cytosol] + H+ [cytosol] + phosphate [cytosol]
   Genes: 0000000.0.peg.3421

5. cadmium transport out via ABC system, EC 3.6.3.3, 3.6.3.46
   ATP [cytosol] + Cadmium [cytosol] + H2O [cytosol] => ADP [cytosol] + Cadmium [extracellular] + H+ [cytosol] + phosphate [cytosol]
   Genes: 0000000.0.peg.2358 or 0000000.0.peg.3056

6. cobalt transport in/out via permease (no H+)
   Co2+ [cytosol] <=> Co2+ [extracellular]
   Genes: 0000000.0.peg.1205

7. chromate transport out via proton antiport
   chromate [cytosol] + H+ [extracellular] <=> chromate [extracellular] + H+ [cytosol]
   Genes: (0000000.0.peg.1337 and 0000000.0.peg.1338) or (0000000.0.peg.4852 and 0000000.0.peg.4853)

8. Crotono-betaine ABC transport
   ATP [cytosol] + crotonobetaine [extracellular] + H2O [cytosol] => ADP [cytosol] + crotonobetaine [cytosol] + H+ [cytosol] + phosphate [cytosol]
   Genes: 0000000.0.peg.4863 and 0000000.0.peg.4864 and 0000000.0.peg.4865

9. iron (II) transport via ABC system
   ATP [cytosol] + Fe2+ [extracellular] + H2O [cytosol] => ADP [cytosol] + Fe2+ [cytosol] + H+ [cytosol] + phosphate [cytosol]
   Genes: 0000000.0.peg.1566

10. iron (III) transport via ABC system, EC 3.6.3.30
   ATP [cytosol] + Fe3+ [extracellular] + H2O [cytosol] => ADP [cytosol] + Fe3+ [cytosol] + H+ [cytosol] + phosphate [cytosol]

11. iron (III) dicitrate transport via ABC system
   ATP [cytosol] + 2 Citrate [extracellular] + Fe3+ [extracellular] + H2O [cytosol] => ADP [cytosol] + 2 Citrate [cytosol] + Fe3+ [cytosol] + H+ [cytosol] + phosphate [cytosol]
   Genes: 0000000.0.peg.4160

12. Galactitol transport via PEP:Pyr PTS
   galactitol [extracellular] + Phosphoenolpyruvate [cytosol] => Galactitol 1-phosphate [cytosol] + pyruvate [cytosol]
   Genes: 0000000.0.peg.1676

13. galacturonate transport in via proton symport
   D-Galacturonate [cytosol] + H+ [cytosol] <=> D-Galacturonate [extracellular] + H+ [extracellular]
   Genes: 0000000.0.peg.1674

14. gbbtn[c] ABC transport
   ATP [cytosol] + gamma-butyrobetaine [extracellular] + H2O [cytosol] => ADP [cytosol] + gamma-butyrobetaine [cytosol] + H+ [cytosol] + phosphate [cytosol]
   Genes: 0000000.0.peg.4863 and 0000000.0.peg.4864 and 0000000.0.peg.4865

15. glucuronate transport in via proton symport
   D-glucuronate [extracellular] + H+ [extracellular] <=> D-glucuronate [cytosol] + H+ [cytosol]
   Genes: 0000000.0.peg.1674

16. Glycine betaine transport via ABC system
   ATP [cytosol] + glycine betaine [extracellular] + H2O [cytosol] => ADP [cytosol] + glycine betaine [cytosol] + H+ [cytosol] + phosphate [cytosol]
   Genes: 0000000.0.peg.4863 and 0000000.0.peg.4864 and 0000000.0.peg.4865

17. hydrogen transport
   Hydrogen [cytosol] <=> Hydrogen [extracellular]

18. Heme transport via ABC system, EC 3.6.3.41
   ATP [cytosol] + H2O [cytosol] + Protoheme [extracellular] => ADP [cytosol] + H+ [cytosol] + Protoheme [cytosol] + phosphate [cytosol]

19. inosine transport in via proton symport, reversible
   H+ [extracellular] + Inosine [extracellular] <=> H+ [cytosol] + Inosine [cytosol]
   Genes: 0000000.0.peg.4439

20. L-leucine reversible transport via proton symport
   H+ [extracellular] + L-leucine [extracellular] <=> H+ [cytosol] + L-leucine [cytosol]

21. L-lysine transport out via proton antiport reversible
   H+ [extracellular] + L-lysinium(1+) [cytosol] <=> H+ [cytosol] + L-lysinium(1+) [extracellular]
   Genes: 0000000.0.peg.4848

22. manganese transport in via proton symport
   H+ [extracellular] + Mn2+ [extracellular] => H+ [cytosol] + Mn2+ [cytosol]
   Genes: 0000000.0.peg.774

23. phosphate transport via ABC system, EC 3.6.3.27
   ATP [cytosol] + H2O [cytosol] + phosphate [extracellular] => ADP [cytosol] + H+ [cytosol] + 2 phosphate [cytosol]
   Genes: (0000000.0.peg.2212 and 0000000.0.peg.3959 and 0000000.0.peg.3960 and 0000000.0.peg.3961) or (0000000.0.peg.3958 and 0000000.0.peg.3959 and 0000000.0.peg.3960 and 0000000.0.peg.3961)

24. Putrescine-ABC transport, EC 3.6.3.31
   ATP [cytosol] + H2O [cytosol] + Putrescine [extracellular] => ADP [cytosol] + H+ [cytosol] + phosphate [cytosol] + Putrescine [cytosol]
   Genes: 0000000.0.peg.4816 and 0000000.0.peg.4817 and 0000000.0.peg.4818 and 0000000.0.peg.4819

25. L-serine reversible transport via proton symport
   H+ [extracellular] + L-serine [extracellular] <=> H+ [cytosol] + L-serine [cytosol]

26. sulfate transport in via proton symport
   H+ [extracellular] + sulfate [extracellular] <=> H+ [cytosol] + sulfate [cytosol]
   Genes: 0000000.0.peg.2064 or 0000000.0.peg.4664

27. spermidine transport via ABC system, EC 3.6.3.31
   ATP [cytosol] + H2O [cytosol] + Spermidine [extracellular] => ADP [cytosol] + H+ [cytosol] + phosphate [cytosol] + Spermidine [cytosol]
   Genes: 0000000.0.peg.4816 and 0000000.0.peg.4817 and 0000000.0.peg.4818 and 0000000.0.peg.4819

28. L-threonine reversible transport via proton symport
   H+ [extracellular] + L-threonine [extracellular] <=> H+ [cytosol] + L-threonine [cytosol]

29. uracil transport in via proton symport
   H+ [extracellular] + uracil [extracellular] => H+ [cytosol] + uracil [cytosol]
   Genes: 0000000.0.peg.603

30. L-valine reversible transport via proton symport
   H+ [extracellular] + L-valine [extracellular] <=> H+ [cytosol] + L-valine [cytosol]

31. xanthine transport in via proton symport
   H+ [extracellular] + Xanthine [extracellular] => H+ [cytosol] + Xanthine [cytosol]
   Genes: 0000000.0.peg.3726

32. Copper transport via ABC system, EC 3.6.3.4
   ATP [cytosol] + Cu2+ [extracellular] + H2O [cytosol] => ADP [cytosol] + Cu2+ [cytosol] + H+ [cytosol] + phosphate [cytosol]
   Genes: 0000000.0.peg.2358 or 0000000.0.peg.3056

33. Copper export via ATPase, EC 3.6.3, 3.6.3.4
   ATP [cytosol] + Cu2+ [cytosol] + H2O [cytosol] => ADP [cytosol] + Cu2+ [extracellular] + H+ [cytosol] + phosphate [cytosol]
   Genes: 0000000.0.peg.2358 or 0000000.0.peg.3056

34. magnesium transport via ABC system, EC 3.6.3.2
   ATP [cytosol] + H2O [cytosol] + magnesium [extracellular] => ADP [cytosol] + H+ [cytosol] + magnesium [cytosol] + phosphate [cytosol]

35. magnesium transport in/out via permease (no H+)
   magnesium [cytosol] <=> magnesium [extracellular]
   Genes: 0000000.0.peg.1205 or 0000000.0.peg.4201

36. Zinc transport out via antiport
   H+ [extracellular] + potassium [extracellular] + Zinc [cytosol] <=> H+ [cytosol] + potassium [cytosol] + Zinc [extracellular]
   Genes: 0000000.0.peg.4769

37. zinc transport via ABC system, EC 3.6.3.5
   ATP [cytosol] + H2O [cytosol] + Zinc [extracellular] => ADP [cytosol] + H+ [cytosol] + phosphate [cytosol] + Zinc [cytosol]
   Genes: 0000000.0.peg.2124 and 0000000.0.peg.2125 and 0000000.0.peg.3319

Subsystem: Transport